Pathway: Sulfur cycle - Bradyrhizobium sp. RDM4
KEGG pathway brar01320
Organism: Bradyrhizobium sp. RDM4 (Prokaryotes > Bacteria > Alphaproteobacteria > Bradyrhizobium)
Projected from a reference pathway through KEGG orthologs, so not all of it need apply to this organism.
Only part of this genome's gene assignments is listed here.
Class: Pathway map

[Reactions]
  Sulfate => Adenylyl sulfate. ATP + Sulfate <=> Diphosphate + Adenylyl sulfate (R00529, EC 2.7.7.4). Catalysed by bifunctional enzyme CysN/CysC: cysC (ACKN7S_04445); sulfate adenylyltransferase subunit 2: cysD (ACKN7S_04440).
  Adenylyl sulfate => 3'-Phosphoadenylyl sulfate. ATP + Adenylyl sulfate <=> ADP + 3'-Phosphoadenylyl sulfate (R00509, EC 2.7.1.25). Catalysed by bifunctional enzyme CysN/CysC: cysC.
  Thiosulfate => Sulfate. Thiosulfate + 5 H2O + 8 Ferricytochrome c <=> 2 Sulfate + 8 Ferrocytochrome c + 10 H+ (R10151). Catalysed by sulfane dehydrogenase subunit SoxC: soxC (ACKN7S_21015); sulfur-oxidizing protein SoxZ: soxZ (ACKN7S_10535), soxZ (ACKN7S_36035).
